Tyrosine metabolism in Anaerostipes caccae (metagenomic species pangenome msp_0200)
Subsystem of Gut microbiome atlas model msp_0200, a genome-scale metabolic model of Anaerostipes caccae (metagenomic species pangenome msp_0200). It holds 10 reactions.
The model file names no subsystems; reactions are grouped by the subsystem or pathway that their identifiers have in BiGG, VMH, KEGG or MetaCyc, so a group may be only a fragment of its pathway.

1. Tyramine:oxygen oxidoreductase(deaminating)(flavin-containing) (rxn01715), EC 1.4.3.4, 1.4.3.6, 1.4.99.4, 1.4.3.21
   H2O + O2 + Tyramine => NH3 + H2O2 + 4-Hydroxyphenylacetaldehyde  (cytosol)

2. 4-Hydroxyphenylethanol:NAD+ oxidoreductase (rxn02996), EC 1.1.1.90
   NADH + H+ + 4-Hydroxyphenylacetaldehyde => NAD + Tyrosol  (cytosol)

3. 4-[(1R)-2-Amino-1-hydroxyethyl]-1,2-benzenediol:oxygen (rxn01836), EC 1.4.3.4
   H2O + O2 + Arterenol => NH3 + H2O2 + 3,4-Dihydroxymandelaldehyde  (cytosol)

4. 3,4-Dihydroxyphenylethyleneglycol:NAD+ oxidoreductase (rxn03333), EC 1.1.1.1
   NADH + H+ + 3,4-Dihydroxymandelaldehyde => NAD + 3,4-Dihydroxyphenylethyleneglycol  (cytosol)

5. Gentisate:oxygen 1,2-oxidoreductase (decyclizing) (rxn01919), EC 1.13.11.4
   O2 + Gentisate => H+ + Maleylpyruvate  (cytosol)

6. 4-[(1R)-1-Hydroxy-2-(methylamino)ethyl]-1,2-benzenediol:oxygen (rxn02087), EC 1.4.3.4
   H2O + O2 + L-Adrenaline => H2O2 + Methanamine + 3,4-Dihydroxymandelaldehyde  (cytosol)

7. 4-(2-Aminoethyl)-1,2-benzenediol:oxygen (rxn02993), EC 1.4.3.4, 1.4.3.6, 1.4.99.4, 1.4.3.21
   H2O + O2 + Dopamine => NH3 + H2O2 + Protocatechuatealdehyde  (cytosol)

8. 3-Methoxytyramine:oxygen oxidoreductase (deaminating) (rxn03342), EC 1.4.3.4
   H2O + O2 + 3-Methoxytyramine => NH3 + H2O2 + 3-Methoxy-4-hydroxyphenylacetaldehyde  (cytosol)

9. L-Normetanephrine:oxygen oxidoreductase (deaminating) (rxn03345), EC 1.4.3.4
   H2O + O2 + L-Normetanephrine => NH3 + H2O2 + 3-Methoxy-4-hydroxyphenylglycolaldehyde  (cytosol)

10. L-Metanephrine:oxygen oxidoreductase (deaminating) (rxn03346), EC 1.4.3.4
   H2O + O2 + L-Metanephrine => H2O2 + Methanamine + 3-Methoxy-4-hydroxyphenylglycolaldehyde  (cytosol)